One subsystem of SRR9274918.asm1 (Gibbons-Lab/2021_microbiome_course_data), a genome-scale metabolic model of an organism or community that the file does not name: 3 reactions and 1 gene.
The model file names no subsystems; reactions are grouped by the subsystem or pathway that their identifiers have in BiGG, VMH, KEGG or MetaCyc, so a group may be only a fragment of its pathway.

- DAMP + DATP ⇌ 2 DADP in the cytosol. Adenylate kinase (d form), encoded by k141_8_1.
- CMP + CTP ⇌ 2 CDP in the cytosol. Adenylate kinase, encoded by k141_8_1.
- CTP + DCMP ⇌ CDP + DCDP in the cytosol. Adenylate kinase, encoded by k141_8_1.

Subsystem: Nucleotides